One subsystem of 2751153.3 (emmamglass/ProbioticsAndWomensHealth), a genome-scale metabolic model of Coprobacter secundus subsp. similis: 6 reactions and 6 genes.
The model file names no subsystems; reactions are grouped by the subsystem or pathway that their identifiers have in BiGG, VMH, KEGG or MetaCyc, so a group may be only a fragment of its pathway.
Identifiers like bfr:BF1290 are KEGG genes, often of other species, which seem to stand in for this genome's matching genes.

reaction | equation | compartment | EC | gene rule | PMID
primary_alcohol:NAD+ oxidoreductase | 1-Alcohol + NAD <=> NADH + H+ + RCHO | cytosol | 1.1.1.1, 1.1.1.71 | bfr:BF1290 or efq:DR75_2149 | -
Aldehyde:NAD+ oxidoreductase | H2O + NAD + RCHO <=> Fatty acid + NADH + 2 H+ | cytosol | 1.2.1.3, 1.2.1.5 | bvs:BARVI_02455 | -
Butanoyl-CoA:oxygen 2-oxidoreductase | FAD + Butyryl-CoA <=> Crotonyl-CoA + FADH2 | cytosol | 1.3.3.6, 1.3.8.1, 1.3.99.- | dalk:DSCA_58830 or ctc:CTC_01387 or laj:A0128_11770 | -
Lauroyl-CoA:(acceptor) 2,3-oxidoreductase | (2E)-Dodecenoyl-CoA + FADH2 => Lauroyl-CoA + FAD | cytosol | 1.3.3.6, 1.3.99.-, 1.3.99.13 | dalk:DSCA_58830 or laj:A0128_11770 | -
Octanoyl-CoA:oxygen 2-oxidoreductase | (2E)-Octenoyl-CoA + FADH2 => Octanoyl-CoA + FAD | cytosol | 1.3.3.6, 1.3.99.-, 1.3.99.13 | dalk:DSCA_58830 or laj:A0128_11770 | -
Decanoyl-CoA:(acceptor) 2,3-oxidoreductase | (2E)-Decenoyl-CoA + FADH2 => Decanoyl-CoA + FAD | cytosol | 1.3.3.6, 1.3.99.-, 1.3.99.13 | dalk:DSCA_58830 or laj:A0128_11770 | -

Genes: bfr:BF1290, efq:DR75_2149, dalk:DSCA_58830, ctc:CTC_01387, laj:A0128_11770, bvs:BARVI_02455

Subsystem: Fatty Acid Degradation